Streptomycin biosynthesis in an organism or community that the file does not name
Subsystem of Brevinemataceae_MAG_02__testmultiplegenomes_RAST_fbamodel_SEED_model (TheMEMOLab/SalmonMicrobialGenomeAtlas_SMGA), a genome-scale metabolic model of an organism or community that the file does not name. It holds 5 reactions and 1 gene.
The model file names no subsystems; reactions are grouped by the subsystem or pathway that their identifiers have in BiGG, VMH, KEGG or MetaCyc, so a group may be only a fragment of its pathway.

reaction | equation | compartment | EC | gene rule | PMID
1D myo Inositol 3 phosphate phosphohydrolase | H2O + Inositol 3-phosphate → Phosphate + L-Inositol | cytosol_0 | 3.1.3.25 | Brevinemataceae_MAG_02__testmultiplegenomes.RAST.CDS.22 | -
dTTP:alpha-D-glucose-1-phosphate thymidylyltransferase | TTP + Glucose-1-phosphate → dTDPglucose + PPi | cytosol_0 | 2.7.7.24 | unknown gene | -
dTDPglucose 4,6-hydro-lyase | dTDPglucose → H2O + dTDP-4-oxo-6-deoxy-D-glucose | cytosol_0 | 4.2.1.46 | unknown gene | -
dTDP-4-dehydro-6-deoxy-D-glucose 3,5-epimerase | dTDP-4-oxo-6-deoxy-D-glucose → dTDP-4-oxo-L-rhamnose | cytosol_0 | 5.1.3.13 | unknown gene | -
dTDP-6-deoxy-L-mannose:NADP+ 4-oxidoreductase | dTDP-4-oxo-L-rhamnose + NADPH + H+ → NADP + dTDP-rhamnose | cytosol_0 | 1.1.1.133 | unknown gene | -